# Galactose metabolism - Cedecea neteri ND14a
KEGG pathway cen00052
Organism: Cedecea neteri ND14a (Prokaryotes > Bacteria > Enterobacteria > Cedecea)
The steps and any description are KEGG's general ones. This genome's genes are matched to them by orthology.
Class: Metabolism > Carbohydrate metabolism

Galactose degradation, Leloir pathway, galactose => alpha-D-glucose-1P (module M00632, complete in this genome)
1) D-Galactose <=> alpha-D-Galactose (R10619, EC 5.1.3.3). Catalysed by aldose 1-epimerase: galM (LH86_11235), LH86_21800.
2) alpha-D-Galactose => alpha-D-Galactose 1-phosphate. ATP + alpha-D-Galactose <=> ADP + alpha-D-Galactose 1-phosphate (R01092, EC 2.7.1.6). Catalysed by galactokinase: LH86_11240.
3) alpha-D-Galactose 1-phosphate + UDP-glucose <=> UDP-alpha-D-galactose + D-Glucose 1-phosphate. UDP-glucose + alpha-D-Galactose 1-phosphate <=> D-Glucose 1-phosphate + UDP-alpha-D-galactose (R00955, EC 2.7.7.12). Catalysed by UDPglucose--hexose-1-phosphate uridylyltransferase: LH86_11245.
4) UDP-alpha-D-galactose <=> UDP-glucose. UDP-glucose <=> UDP-alpha-D-galactose (R00291, EC 5.1.3.2). Catalysed by UDP-glucose 4-epimerase: LH86_11250.

Galactonate degradation, De Ley-Doudoroff pathway, galactonate => glycerate-3P (module M00552, complete in this genome)
1) D-Galactonate => 2-Dehydro-3-deoxy-D-galactonate. D-Galactonate <=> 2-Dehydro-3-deoxy-D-galactonate + H2O (R03033, EC 4.2.1.6). Catalysed by galactonate dehydratase: LH86_04595.
2) 2-Dehydro-3-deoxy-D-galactonate => 2-Dehydro-3-deoxy-6-phospho-D-galactonate. ATP + 2-Dehydro-3-deoxy-D-galactonate <=> ADP + 2-Dehydro-3-deoxy-6-phospho-D-galactonate (R03387, EC 2.7.1.58). Catalysed by 2-dehydro-3-deoxygalactonokinase: LH86_04605.
3) 2-Dehydro-3-deoxy-6-phospho-D-galactonate => D-Glyceraldehyde 3-phosphate. 2-Dehydro-3-deoxy-6-phospho-D-galactonate <=> Pyruvate + D-Glyceraldehyde 3-phosphate (R01064, EC 4.1.2.21). Catalysed by 2-dehydro-3-deoxyphosphogalactonate aldolase: LH86_04600.
4) D-Glyceraldehyde 3-phosphate => 3-Phospho-D-glyceroyl phosphate. D-Glyceraldehyde 3-phosphate + Orthophosphate + NAD+ <=> 3-Phospho-D-glyceroyl phosphate + NADH + H+ (R01061, EC 1.2.1.12). Catalysed by glyceraldehyde 3-phosphate dehydrogenase (phosphorylating): LH86_13580, LH86_17565.
5) 3-Phospho-D-glyceroyl phosphate => 3-Phospho-D-glycerate. ATP + 3-Phospho-D-glycerate <=> ADP + 3-Phospho-D-glyceroyl phosphate (R01512, EC 2.7.2.3). Catalysed by phosphoglycerate kinase: LH86_01795.

Further reactions
- D-Tagatose <=> D-Tagatose 6-phosphate. ATP + D-Tagatose <=> ADP + D-Tagatose 6-phosphate (R02927, EC 2.7.1.101). Catalysed by tagatose kinase: LH86_14955.
- D-Tagatose 6-phosphate <=> D-Tagatose 1,6-bisphosphate. D-Tagatose 6-phosphate + ATP <=> D-Tagatose 1,6-bisphosphate + ADP (R03236, EC 2.7.1.11). Catalysed by 6-phosphofructokinase 1: LH86_05635; 6-phosphofructokinase 2: LH86_13790.
- D-Tagatose 1,6-bisphosphate <=> Glycerone phosphate + D-Glyceraldehyde 3-phosphate (R01069, EC 4.1.2.40). Catalysed by tagatose 1,6-diphosphate aldolase GatY/KbaY: kbaY (LH86_07390), kbaY (LH86_14945); D-tagatose-1,6-bisphosphate aldolase subunit GatZ/KbaZ: LH86_07420.
- D-Tagatose 6-phosphate <=> D-Tagatose 1,6-bisphosphate. CTP + D-Tagatose 6-phosphate <=> CDP + D-Tagatose 1,6-bisphosphate (R03237, EC 2.7.1.11). Catalysed by 6-phosphofructokinase 1: LH86_05635; 6-phosphofructokinase 2: LH86_13790.
- D-Tagatose 6-phosphate <=> D-Tagatose 1,6-bisphosphate. UTP + D-Tagatose 6-phosphate <=> UDP + D-Tagatose 1,6-bisphosphate (R03238, EC 2.7.1.11). Catalysed by 6-phosphofructokinase 1: LH86_05635; 6-phosphofructokinase 2: LH86_13790.
- D-Tagatose 6-phosphate <=> D-Tagatose 1,6-bisphosphate. ITP + D-Tagatose 6-phosphate <=> IDP + D-Tagatose 1,6-bisphosphate (R03239, EC 2.7.1.11). Catalysed by 6-phosphofructokinase 1: LH86_05635; 6-phosphofructokinase 2: LH86_13790.
- Lactose => alpha-D-Glucose + D-Galactose. Lactose + H2O <=> alpha-D-Glucose + D-Galactose (R01678, EC 3.2.1.23). Catalysed by beta-galactosidase: lacZ (LH86_15930).
- alpha-D-Glucose <=> alpha-D-Glucose 6-phosphate. ATP + alpha-D-Glucose <=> ADP + alpha-D-Glucose 6-phosphate (R01786, EC 2.7.1.2). Catalysed by glucokinase: glk (LH86_20700).
- Galactan => D-Galactose. Galactan + H2O <=> D-Galactose + Galactan (R01105, EC 3.2.1.23). Catalysed by beta-galactosidase: lacZ.
- alpha-D-Galactosyl-(1->3)-1D-myo-inositol <=> D-Galactose + myo-Inositol. alpha-D-Galactosyl-(1->3)-1D-myo-inositol + H2O <=> myo-Inositol + D-Galactose (R01194, EC 3.2.1.22). Catalysed by alpha-galactosidase: LH86_13175.
- Raffinose => Sucrose. Raffinose + H2O <=> D-Galactose + Sucrose (R01103, EC 3.2.1.22). Catalysed by alpha-galactosidase: LH86_13175.
- Sucrose => D-Glucose + D-Fructose. Sucrose + H2O <=> D-Fructose + D-Glucose (R00801, EC 3.2.1.20, 3.2.1.26). Catalysed by alpha-glucosidase: LH86_10130, LH86_19705; beta-fructofuranosidase: LH86_16045, LH86_21385.
- Raffinose => Melibiose. Raffinose + H2O <=> Melibiose + D-Fructose (R02410, EC 3.2.1.26). Catalysed by beta-fructofuranosidase: LH86_16045, LH86_21385.
- Melibiose => D-Galactose + D-Glucose. Melibiose + H2O <=> D-Galactose + D-Glucose (R01101, EC 3.2.1.22). Catalysed by alpha-galactosidase: LH86_13175.
- Stachyose => D-Galactose + Raffinose. Stachyose + H2O <=> Raffinose + D-Galactose (R03634, EC 3.2.1.22). Catalysed by alpha-galactosidase: LH86_13175.
- Stachyose => D-Gal alpha 1->6D-Gal alpha 1->6D-Glucose. Stachyose + H2O <=> D-Gal alpha 1->6D-Gal alpha 1->6D-Glucose + D-Fructose (R03635, EC 3.2.1.26). Catalysed by beta-fructofuranosidase: LH86_16045, LH86_21385.
- D-Gal alpha 1->6D-Gal alpha 1->6D-Glucose => Melibiose + D-Galactose. D-Gal alpha 1->6D-Gal alpha 1->6D-Glucose + H2O <=> D-Galactose + Melibiose (R05549, EC 3.2.1.22). Catalysed by alpha-galactosidase: LH86_13175.
- D-Glucose 1-phosphate <=> UDP-glucose. UTP + D-Glucose 1-phosphate <=> Diphosphate + UDP-glucose (R00289, EC 2.7.7.9). Catalysed by UTP--glucose-1-phosphate uridylyltransferase: LH86_17230, LH86_19255.
- D-Glucose 1-phosphate <=> alpha-D-Glucose 6-phosphate (R00959, EC 5.4.2.2). Catalysed by phosphoglucomutase: LH86_11025.
- 3-beta-D-Galactosyl-sn-glycerol <=> Glycerol + D-Galactose. 3-beta-D-Galactosyl-sn-glycerol + H2O <=> D-Galactose + Glycerol (R01104, EC 3.2.1.22). Catalysed by alpha-galactosidase: LH86_13175.
- Epimelibiose <=> D-Mannose + D-Galactose. Epimelibiose + H2O <=> D-Mannose + D-Galactose (R01329, EC 3.2.1.22). Catalysed by alpha-galactosidase: LH86_13175.
- Melibiitol <=> D-Sorbitol + D-Galactose. Melibiitol + H2O <=> D-Sorbitol + D-Galactose (R02926, EC 3.2.1.22). Catalysed by alpha-galactosidase: LH86_13175.
- N-Acetyl-D-galactosamine => N-Acetyl-D-galactosamine 6-phosphate. N-Acetyl-D-galactosamine + Protein N(pi)-phospho-L-histidine <=> N-Acetyl-D-galactosamine 6-phosphate + Protein histidine (R08366, EC 2.7.1.-). Catalysed by N-acetylgalactosamine PTS system EIIA component: LH86_07400; N-acetylgalactosamine PTS system EIIB component: LH86_07415; N-acetylgalactosamine PTS system EIIC component: LH86_07410; N-acetylgalactosamine PTS system EIID component: LH86_07405.
- D-Galactosamine 6-phosphate => D-Tagatose 6-phosphate. D-Galactosamine 6-phosphate + H2O <=> D-Tagatose 6-phosphate + Ammonia (R08365, EC 3.5.99.-). Catalysed by D-galactosamine 6-phosphate deaminase/isomerase: LH86_07395.
- D-Galactosamine => D-Galactosamine 6-phosphate. D-Galactosamine + Protein N(pi)-phospho-L-histidine <=> D-Galactosamine 6-phosphate + Protein histidine (R08367, EC 2.7.1.-). Catalysed by N-acetylgalactosamine PTS system EIIA component: LH86_07400.

Modules complete in this genome
- Galactonate degradation, De Ley-Doudoroff pathway, galactonate => glycerate-3P (M00552)
- Galactose degradation, Leloir pathway, galactose => alpha-D-glucose-1P (M00632)
- UDP-Gal biosynthesis, Gal => UDP-Gal (M00554)
